Escherichia_coli_str__K-12_substr__MG1655_SEED_model (cdanielmachado/carveme_paper): Tryptophan metabolism
Organism: Escherichia coli
8 reactions and 6 genes.
The model file names no subsystems; reactions are grouped by the subsystem or pathway that their identifiers have in BiGG, VMH, KEGG or MetaCyc, so a group may be only a fragment of its pathway.

- 4 O2 + 2 3-Hydroxyanthranilate ⇌ 2 H2O2 + 2 H+ + 2 O2- + Cinnavalininate in the cytosol_0. Hydorogen-peroxide:hydrogen-peroxide oxidoreductase (EC 1.11.1.21, 1.11.1.6), encoded by katG [b3942] or katE [b1732].
- CO2 + 5-Hydroxykynurenamine ⇌ H+ + 5-Hydroxykynurenine in the cytosol_0. 5-Hydroxykynurenamine decarboxy-lyase (EC 4.1.1.28), encoded by ppc [b3956].
- L-Tryptophan + H+ → CO2 + Tryptamine in the cytosol_0. L-Tryptophan decarboxy-lyase (EC 4.1.1.105, 4.1.1.28), encoded by ppc [b3956].
- H2O + L-Tryptophan → NH3 + Pyruvate + indol in the cytosol_0. L tryptophan indole lyase deaminating pyruvate forming (EC 4.1.99.1), encoded by tnaA [b3708].
- H2O + NADP + 5-(2'-Formylethyl)-4,6-dihydroxypicolinate ⇌ NADPH + 2 H+ + 5-(2'-Carboxyethyl)-4,6-dihydroxypicolinate in the cytosol_0. rxn03366 (EC 1.2.1.-), encoded by asd [b3433].
- H2O + NAD + 5-(2'-Formylethyl)-4,6-dihydroxypicolinate ⇌ NADH + 2 H+ + 5-(2'-Carboxyethyl)-4,6-dihydroxypicolinate in the cytosol_0. rxn03365 (EC 1.2.1.-), encoded by asd [b3433].
- H+ + 5-Hydroxy-L-tryptophan ⇌ CO2 + Serotonin in the cytosol_0. 5-Hydroxy-L-tryptophan decarboxy-lyase (EC 4.1.1.28), encoded by ppc [b3956].
- H2O + Indole-3-acetamide → NH3 + Indoleacetate in the cytosol_0. Indole-3-acetamide amidohydrolase (EC 3.5.1.4), encoded by yafV [b0219].

Genes: katG, katE, ppc, tnaA, asd, yafV